Helicobacter pylori J99 SEED model (ModelSEED/ProjectNotebooks): NAD and NADP cofactor biosynthesis global
Organism: Helicobacter pylori J99
5 reactions and 5 genes.

- Glycerone-phosphate + Iminoaspartate → 2 H2O + Phosphate + H+ + Quinolinate in the cytosol. quinolinate synthase (EC 2.5.1.72), encoded by peg.1270.
- 2 H+ + PRPP + Quinolinate → CO2 + PPi + Nicotinate ribonucleotide in the cytosol. Nicotinate-nucleotide:pyrophosphate phosphoribosyltransferase (EC 2.4.2.19), encoded by peg.1269.
- ATP + Nicotinate ribonucleotide ⇌ PPi + Deamido-NAD in the cytosol. ATP:nicotinamide-nucleotide adenylyltransferase (EC 2.7.7.1), encoded by peg.1252.
- ATP + NH3 + Deamido-NAD → NAD + PPi + AMP in the cytosol. Deamino-NAD+:ammonia ligase (AMP-forming) (EC 6.3.1.5), encoded by peg.309.
- ATP + NAD ⇌ NADP + ADP in the cytosol. ATP:NAD+ 2'-phosphotransferase (EC 2.7.1.23), encoded by peg.1429.